Gut microbiome atlas model msp_0697: Metabolism of xenobiotics by cytochrome P450
Organism: Clostridium sp. CAG:221 (metagenomic species pangenome msp_0697)
20 reactions.
The model file names no subsystems; reactions are grouped by the subsystem or pathway that their identifiers have in BiGG, VMH, KEGG or MetaCyc, so a group may be only a fragment of its pathway.

1. 1,2-Dihydronaphthalene-1,2-diol dehydrogenase, EC 1.3.1.20
   NADP + 1,2-Dihydronaphthalene-1,2-diol → NADPH + H+ + 1,2-Naphthalenediol  (cytosol)

2. 2,2-Dichloroacetaldehyde:glutathione R-transferase, EC 2.5.1.18
   S-(2,2-Dichloro-1-hydroxy)ethyl glutathione → GSH + 2,2-Dichloroacetaldehyde  (cytosol)

3. RX:glutathione R-transferase, EC 2.5.1.18
   GSH + (1R,2S)-Naphthalene epoxide → (1R)-Hydroxy-(2R)-glutathionyl-1,2-dihydronaphthalene  (cytosol)

4. RX:glutathione R-transferase, EC 2.5.1.18
   GSH + (1S,2R)-Naphthalene epoxide → (1R)-Glutathionyl-(2R)-hydroxy-1,2-dihydronaphthalene  (cytosol)

5. RX:glutathione R-transferase, EC 2.5.1.18
   GSH + (1S,2R)-Naphthalene epoxide → (1S)-Hydroxy-(2S)-glutathionyl-1,2-dihydronaphthalene  (cytosol)

6. 1-Nitronaphthalene-7,8-oxide:glutathione R-transferase, EC 2.5.1.18
   GSH + 1-Nitronaphthalene-7,8-oxide → 1-Nitro-7-hydroxy-8-glutathionyl-7,8-dihydronaphthalene  (cytosol)

7. 1-Nitronaphthalene-7,8-oxide:glutathione R-transferase, EC 2.5.1.18
   GSH + 1-Nitronaphthalene-7,8-oxide → 1-Nitro-7-glutathionyl-8-hydroxy-7,8-dihydronaphthalene  (cytosol)

8. 1-Nitronaphthalene-5,6-oxide:glutathione R-transferase, EC 2.5.1.18
   GSH + 1-Nitronaphthalene-5,6-oxide → 1-Nitro-5-hydroxy-6-glutathionyl-5,6-dihydronaphthalene  (cytosol)

9. 1-Nitronaphthalene-5,6-oxide:glutathione R-transferase, EC 2.5.1.18
   GSH + 1-Nitronaphthalene-5,6-oxide → 1-Nitro-5-glutathionyl-6-hydroxy-5,6-dihydronaphthalene  (cytosol)

10. Bromobenzene-3,4-oxide:glutathione R-transferase, EC 2.5.1.18
   GSH + Bromobenzene-3,4-oxide ⇌ 3,4-Dihydro-3-hydroxy-4-S-glutathionyl bromobenzene  (cytosol)

11. Bromobenzene-2,3-oxide:glutathione R-transferase, EC 2.5.1.18
   GSH + Bromobenzene-2,3-oxide ⇌ 2,3-Dihydro-2-S-glutathionyl-3-hydroxy bromobenzene  (cytosol)

12. Benzo[a]pyrene-4,5-oxide:glutathione R-transferase, EC 2.5.1.18
   GSH + Benzo[a]pyrene-4,5-oxide → 4,5-Dihydro-4-hydroxy-5-S-glutathionyl-benzo[a]pyrene  (cytosol)

13. Benzo[a]pyrene-7,8-diol:glutathione R-transferase, EC 2.5.1.18
   GSH + Benzo[a]pyrene-7,8-diol ⇌ H2O + 7,8-Dihydro-7-hydroxy-8-S-glutathionyl-benzo[a]pyrene  (cytosol)

14. 1,1-Dichloroethylene epoxide:glutathione R-transferase, EC 2.5.1.18
   GSH + 2,2-Dichlorooxirane ⇌ H+ + Cl- + 2-(S-Glutathionyl)acetyl chloride  (cytosol)

15. Chloroacetyl chloride:glutathione R-transferase, EC 2.5.1.18
   GSH + Chloroacetyl chloride ⇌ H+ + Cl- + S-(2-Chloroacetyl)glutathione  (cytosol)

16. Trichloroethene:glutathione R-transferase, EC 2.5.1.18
   GSH + TCE ⇌ H+ + Cl- + DCVG  (cytosol)

17. 2-(S-Glutathionyl)acetyl chloride:glutathione R-transferase, EC 2.5.1.18
   GSH + 2-(S-Glutathionyl)acetyl chloride ⇌ H+ + Cl- + 2-(S-Glutathionyl)acetyl glutathione  (cytosol)

18. 1,2-Dibromoethane:glutathione R-transferase, EC 2.5.1.18
   GSH + 1,2-Dibromoethane ⇌ H+ + 2 HBr + Glutathione episulfonium ion  (cytosol)

19. 2-Bromoacetaldehyde:glutathione R-transferase, EC 2.5.1.18
   GSH + 2-Bromoacetaldehyde ⇌ H+ + HBr + S-(Formylmethyl)glutathione  (cytosol)

20. UDP-glucuronate beta-D-glucuronosyltransferase, EC 2.4.1.17
   UDPglucuronate + Trichloroethanol ⇌ UDP + Urochloralic acid  (cytosol)